AGORA2 Variovorax paradoxus B4: Methane metabolism
Organism: Variovorax paradoxus B4
4 reactions and 6 genes.

- Formylmethanofuran + 5,6,7,8-tetrahydromethanopterin + H+ <=> N(5)-formyl-5,6,7,8-tetrahydromethanopterin + Methanofuran in the cytosol. 5-formyltransferase (EC 2.3.1.101), encoded by VAPA_RS15420. MetaNetX MNXR6072.
- H2O + 5,10-Methenyl-5,6,7,8-tetrahydromethanopterin <=> N(5)-formyl-5,6,7,8-tetrahydromethanopterin + H+ in the cytosol. 5,10-Methenyltetrahydromethanopterin 10-hydrolase (decyclizing) (EC 3.5.4.27), encoded by VAPA_RS15500. MetaNetX MNXR5519.
- Formylmethanofuran + H2O + NAD+ <=> CO2 + Methanofuran + NADH in the cytosol. Formylmethanofuran:(NAD) oxidoreductase (EC 1.2.99.5), encoded by (VAPA_RS15415 and unknown gene) or (VAPA_RS15430 and unknown gene and VAPA_RS15425 and unknown gene). MetaNetX MNXR29251.
- Coenzyme F420 + H+ + 5,10-Methylenetetrahydromethanopterin <=> Reduced coenzyme F420 + 5,10-Methenyl-5,6,7,8-tetrahydromethanopterin in the cytosol. 5,10-Methylenetetrahydromethanopterin:coenzyme-F420 oxidoreductase (EC 1.5.98.1), encoded by VAPA_RS15510. MetaNetX MNXR85228.

Genes: VAPA_RS15420, VAPA_RS15415, VAPA_RS15430, VAPA_RS15425, VAPA_RS15510, VAPA_RS15500